One subsystem of AGORA 1.03 Bacteroides fragilis 3_1_12, a genome-scale metabolic model of Bacteroides fragilis 3_1_12: 15 reactions and 18 genes.

reaction | equation | compartment | EC | gene rule | PMID
Carbamoyl-Phosphate Synthase (Glutamine-Hydrolysing) | 2 ATP + L-glutamine + H2O + Bicarbonate => 2 ADP + Carbamoyl phosphate + L-glutamate(1-) + 2 H+ + phosphate | cytosol | 6.3.5.5 | (457424.5.peg.1611 and 457424.5.peg.1612) or 457424.5.peg.4319 | -
aspartate carbamoyltransferase | L-aspartate(1-) + Carbamoyl phosphate => N-Carbamoyl-L-aspartate + H+ + phosphate | cytosol | 2.1.3.2 | 457424.5.peg.1229 | -
Dihydroorotase | (S)-dihydroorotate + H2O <=> N-Carbamoyl-L-aspartate + H+ | cytosol | 3.5.2.3 | 457424.5.peg.3102 | -
CTP Synthase (Glutamine) | ATP + L-glutamine + H2O + UTP => ADP + CTP + L-glutamate(1-) + 2 H+ + phosphate | cytosol | 6.3.4.2 | 457424.5.peg.1574 | -
dihydoorotic acid dehydrogenase (quinone8) | (S)-dihydroorotate + Ubiquinone-8 => Orotate + Ubiquinol-8 | cytosol | - | 457424.5.peg.1166 or (457424.5.peg.1397 and 457424.5.peg.1398) | -
Orotidine-5-phosphate pyrophosphate phosphoribosyltransferase | Orotate + 5-Phospho-alpha-D-ribose 1-diphosphate => Orotidine 5-phosphate + Diphosphate | cytosol | - | 457424.5.peg.2463 | -
Orotidine-5-Phosphate Decarboxylase | H+ + Orotidine 5-phosphate => CO2 + UMP | cytosol | 4.1.1.23 | 457424.5.peg.1808 | -
dihydroorotic acid (menaquinone-8) | (S)-dihydroorotate + Menaquinone 8 => Menaquinol 8 + Orotate | cytosol | - | 457424.5.peg.1397 and 457424.5.peg.1398 | -
Fumarate dependent DHORD | (S)-dihydroorotate + Fumarate => Orotate + Succinate | cytosol | 1.3.98.1 | 457424.5.peg.1166 | -
(S)-Dihydroorotateoxygen oxidoreductase | (S)-dihydroorotate + O2 => Hydrogen peroxide + Orotate | cytosol | 1.3.99.11 | 457424.5.peg.1166 or (457424.5.peg.1397 and 457424.5.peg.1398) | -
Uridine Kinase (ATP:Uridine) | ATP + Uridine => ADP + H+ + UMP | cytosol | 2.7.1.213, 2.7.1.48 | 457424.5.peg.4102 | -
uridine kinase (GTP:Uridine) | GTP + Uridine => GDP + H+ + UMP | cytosol | 2.7.1.48 | 457424.5.peg.4102 | -
Urik3 | ITP(3-) + Uridine => H+ + IDP(3-) + UMP | cytosol | 2.7.1.48 | 457424.5.peg.4102 | -
uridine kinase (dTTP:Uridine) | dTTP + Uridine => dTDP + H+ + UMP | cytosol | - | - | -
yUMP synthetase | alpha-D-Ribose 5-phosphate + uracil <=> H2O + Pseudouridine 5-phosphate | cytosol | - | (457424.5.peg.1505 and 457424.5.peg.2040 and 457424.5.peg.2484 and 457424.5.peg.4336) or (457424.5.peg.1824 and 457424.5.peg.2868) | -

Subsystem: Pyrimidine synthesis